Streptomycin biosynthesis - Helicobacter pylori oki422
KEGG pathway hpyf00521
Organism: Helicobacter pylori oki422 (Prokaryotes > Bacteria > Campylobacterota > Helicobacter)
Derived from the reference map by orthology, which does not show that the pathway is active here.
Class: Metabolism > Biosynthesis of other secondary metabolites

Streptomycin is an aminocyclitol-aminoglycoside antibiotic produced by Streptomyces griseus. Streptomycin consists of aminocyclitol (streptidine), 6-deoxyhexose (streptose), and N-methyl-L-glucosamine moieties, which are formed by independent biosynthetic pathways. All of the moieties are derived from D-glucose. The streptidine moiety is synthesized via myo-inositol, which is then oxidized at C-1 and transaminated to give scyllo-inosamine. After phosphorylation, the compound is transamidinated by arginine. The same procedure is repeated at the C-3 position. The streptose moiety is made from D-glucose via a dTDP-glucose pathway. The exact biosynthetic route for the N-methyl-L-glucosamine moiety is unknown, though the biosynthetic gene cluster have been proposed.

Reactions:
- D-Glucose 1-phosphate <=> D-Glucose 6-phosphate (R08639, EC 5.4.2.2). Catalysed by phosphomannomutase / phosphoglucomutase: HPOKI422_06795.
- D-Glucose => D-Glucose 6-phosphate. ATP + D-Glucose <=> ADP + D-Glucose 6-phosphate (R00299, EC 2.7.1.2). Catalysed by glucokinase: HPOKI422_05815.
